Quorum sensing - Staphylococcus pseudintermedius ED99
KEGG pathway sdt02024
Organism: Staphylococcus pseudintermedius ED99 (Prokaryotes > Bacteria > Bacilli > Staphylococcus)
Projected from a reference pathway through KEGG orthologs, so not all of it need apply to this organism.
Class: Cellular Processes > Cellular community - prokaryotes

Interactions and regulation (reference wiring, genes placed by orthology):
Key: -> activation, -| inhibition, => induced expression, =| repressed expression, --- binding, -+- dissociation, ..> indirect effect, -/- lost interaction, ... state change.
agrD is linked to agrC via AIP-1/AIP-2/AIP-3
agrC -> agrA (phosphorylation)
agrA => agrA; agrC; agrD; agrB; SPSE_1546 [psmB]/SPSE_1635 [psmB]
agrA => SPSE_0465 [blpA]
luxS is linked to R-THMF (relation type not given)
agrB is linked to agrC via GBAP
agrA => SPSE_2159 [sspA]/SPSE_1846 [sspA]

Genes:
luxS (SPSE_0683): S-ribosylhomocysteinase [K07173; EC 4.4.1.21]
hfq (SPSE_1472): RNA chaperone Hfq [K03666]
trpE (SPSE_0334): anthranilate synthase component I [K01657; EC 4.1.3.27]
trpG (SPSE_0335): anthranilate synthase component II [K01658; EC 4.1.3.27]
kdpE (SPSE_2361): two-component response regulator KdpE [K07667]
spsF (SPSE_0254): LPXTG-motif cell wall anchor domain protein [K20276]
SPSE_0175: acyl-CoA synthetase, putative [K01897; EC 6.2.1.3]
vraA (SPSE_2198): long chain fatty acid-CoA ligase, putative [K01897; EC 6.2.1.3]
ribD (SPSE_1022): riboflavin specific deaminase [K11752; EC 3.5.4.26, 1.1.1.193]
SPSE_2143: conserved integral membrane protein, putative [K09936]
agrD (SPSE_0794): accessory gene regulator protein D [K07800]
agrB (SPSE_0795): accessory gene regulator protein B [K07813]
agrC (SPSE_0793): accessory gene regulator protein C [K07706; EC 2.7.13.3]
agrA (SPSE_0792): accessory gene regulator protein A [K07707]
SPSE_1546: putative hemolysin-H1C [K20337]
SPSE_1635: putative hemolysin-H1C [K20337]
rot (SPSE_1031): repressor of toxins [K20338]
SPSE_1850: oligopeptide ABC transporter, periplasmic oligopeptide-binding protein [K15580]
SPSE_1854: oligopeptide transport system permease protein [K15581]
SPSE_1853: oligopeptide transport system permease protein [K15582]
SPSE_1852: oligopeptide transport ATP-binding protein [K15583]
SPSE_1851: oligopeptide transport ATP-binding protein [K10823]
SPSE_0465: ABC-type bacteriocin transporter family protein [K20344]
SPSE_1561: positive transcriptional regulator MutR family [K20374]
SPSE_0275: ABC transporter, substrate-binding protein [K02035]
SPSE_0366: oligopeptide ABC transporter, oligopeptide-binding protein [K02035]
SPSE_0371: oligopeptide ABC transporter, oligopeptide-binding protein [K02035]
SPSE_0276: oligopeptide transport system permease protein OppB, putative [K02033]
SPSE_0369: oligopeptide transport system permease protein [K02033]
SPSE_0374: oligopeptide transport system permease protein [K02033]
SPSE_0277: oligopeptide transport system permease protein, putative [K02034]
SPSE_0370: oligopeptide transport system permease protein [K02034]
SPSE_0375: oligopeptide transport system permease protein [K02034]
SPSE_0367: oligopeptide transport ATP-binding protein [K02031]
SPSE_0372: oligopeptide transport ATP-binding protein [K02031]
SPSE_0278: oligopeptide ABC superfamily ATP binding cassette transporter, ABC protein [K02031]
SPSE_0279: oligopeptide transport ATP-binding protein oppF2, putative [K02032]
SPSE_0373: oligopeptide transport ATP-binding protein [K02032]
SPSE_0105: tagatose 1,6-diphosphate aldolase, putative [K01635; EC 4.1.2.40]
lacD (SPSE_0618): tagatose 1,6-diphosphate aldolase [K01635; EC 4.1.2.40]
oxaA (SPSE_0736): membrane protein OxaA [K03217]
SPSE_2159: putative glutamyl-endopeptidase [K01318; EC 3.4.21.19]
SPSE_1846: trypsin domain protein [K01318; EC 3.4.21.19]
comK (SPSE_1787): competence transcription factor ComK [K02250]
SPSE_1155: preprotein translocase subunit SecD/SecF [K12257]
secE (SPSE_2251): preprotein translocase, SecE subunit [K03073]
secG (SPSE_1955): preprotein translocase, SecG subunit [K03075]
secY2 (SPSE_0165): accessory Sec system translocase SecY2 [K03076]
secY (SPSE_0592): preprotein translocase, SecY subunit [K03076]
yajC (SPSE_1154): preprotein translocase, YajC subunit [K03210]
secA2 (SPSE_0169): accessory Sec system translocase SecA2 [K03070; EC 7.4.2.8]
secA (SPSE_1984): preprotein translocase, SecA subunit [K03070; EC 7.4.2.8]
SPSE_1565: cell division protein FtsY, putative [K03110]
ffh (SPSE_1563): signal recognition particle protein [K03106; EC 3.6.5.4]
hlb (SPSE_2228): beta-hemolysin [K01114; EC 3.1.4.3]
